One subsystem of Lactobacillus rhamnosus strain GR-1 (Tjmoutinho/Lactobacillus), a genome-scale metabolic model of Lacticaseibacillus rhamnosus: 8 reactions and 9 genes.
The model file names no subsystems; reactions are grouped by the subsystem or pathway that their identifiers have in BiGG, VMH, KEGG or MetaCyc, so a group may be only a fragment of its pathway.

reaction | equation | compartment | EC | gene rule | PMID
(R)-Glycerate:NAD+ oxidoreductase | NAD + Glycerate <-> NADH + H+ + Tartronate semialdehyde | cytosol | 1.1.1.60 | 47715_._331_._peg_._74 or 47715_._331_._peg_._74 | -
(R)-Glycerate:NADP+ oxidoreductase | NADP + Glycerate <-> NADPH + H+ + Tartronate semialdehyde | cytosol | 1.1.1.60 | 47715_._331_._peg_._74 or 47715_._331_._peg_._74 | -
glycine synthase | NAD + Glycine + Tetrahydrofolate <-> NADH + CO2 + NH3 + 5-10-Methylenetetrahydrofolate | cytosol | 1.4.4.2, 1.8.1.4, 2.1.2.10 | 47715_._331_._peg_._865 | -
4-hydroxy-2-oxoglutarate glyoxylate-lyase (pyruvate-forming) | 4-Hydroxy-2-oxoglutarate <-> Pyruvate + Glyoxalate | cytosol | 4.1.3.16, 4.1.3.42 | ((47715_._331_._peg_._2312 or 47715_._331_._peg_._307 or 47715_._331_._peg_._315) and 47715_._331_._peg_._315) or 47715_._331_._peg_._315 | -
Glycolate:NADP+ oxidoreductase | NADP + Glycolate <-> NADPH + Glyoxalate + H+ | cytosol | 1.1.1.26, 1.1.1.79 | 47715_._331_._peg_._134 and 47715_._331_._peg_._134 | -
Glycolate:NAD+ oxidoreductase | NAD + Glycolate <-> NADH + Glyoxalate + H+ | cytosol | 1.1.1.26, 1.1.1.29, 1.1.99.14 | (47715_._331_._peg_._134 and 47715_._331_._peg_._134) or 47715_._331_._peg_._134 | -
2-Phosphoglycolate phosphohydrolase | H2O + 2-Phosphoglycolate -> Phosphate + Glycolate | cytosol | 3.1.3.18 | 47715_._331_._peg_._2907 | -
hydroxypyruvate carboxy-lyase (glycolaldehyde-forming) | H+ + Hydroxypyruvate <-> CO2 + Glycolaldehyde | cytosol | 4.1.1.40 | 47715_._331_._peg_._1806 or 47715_._331_._peg_._1807 | -

Genes: 47715_._331_._peg_._74, 47715_._331_._peg_._134, 47715_._331_._peg_._865, 47715_._331_._peg_._2312, 47715_._331_._peg_._307, 47715_._331_._peg_._315, 47715_._331_._peg_._2907, 47715_._331_._peg_._1806, 47715_._331_._peg_._1807

Subsystem: Glyoxylate and dicarboxylate metabolism